One subsystem of BL7 (wtscott31/megasphaera-mjr8396c-gem), a genome-scale metabolic model of an organism or community that the file does not name: 5 reactions and 4 genes.

reaction | equation | compartment | EC | gene rule | PMID
3-hydroxy-3-(4-methylpent-3-en-1-yl)glutaryl-CoA acetate-lyase (7-methyl-3-oxooct-6-enoyl-CoA-forming) | 3-Hydroxy-3-(4-methylpent-3-en-1-yl)glutaryl-CoA <-> Acetate + 7-Methyl-3-oxo-6-octenoyl-CoA | cytosol | 4.1.3.4 | - | -
7-methyl-3-oxo-6-octenoyl-CoA:acetyl-CoA C-acyltransferase | CoA + 7-Methyl-3-oxo-6-octenoyl-CoA <-> Acetyl-CoA + 5-Methylhex-4-enoyl-CoA | cytosol | 2.3.1.16, 2.3.1.9 | APHX01000022_1_45 or APHX01000022_1_46 | -
3-methylcrotonyl-CoA:acetyl-CoA C-acyltransferase | CoA + 5-Methyl-3-oxo-4-hexenoyl-CoA <-> H+ + Acetyl-CoA + Dimethylacryloyl-CoA | cytosol | 2.3.1.16, 2.3.1.9 | APHX01000022_1_45 or APHX01000022_1_46 | -
3-hydroxy-5-methylhex-4-enoyl-CoA hydro-lyase | H2O + (2E)-5-Methylhexa-2,4-dienoyl-CoA <-> 3-Hydroxy-5-methylhex-4-enoyl-CoA | cytosol | 4.2.1.17 | APHX01000071_1_31 | -
geranoyl-CoA:carbon-dioxide ligase (ADP-forming) | ATP + H2CO3 + Geranoyl-CoA <-> Phosphate + H+ + ADP + Isohexenyl-glutaconyl-CoA | cytosol | 6.4.1.5 | APHX01000023_1_48 | -

Genes: APHX01000022_1_45, APHX01000022_1_46, APHX01000071_1_31, APHX01000023_1_48

Subsystem: cis-genanyl-CoA degradation